Pathway: Biosynthesis of secondary metabolites - Alpha proteobacterium HIMB5 (part 1 of 2)
KEGG pathway apm01110
Organism: Alpha proteobacterium HIMB5 (Prokaryotes > Bacteria > Alphaproteobacteria > unclassified Pelagibacteraceae)
Derived from the reference map by orthology, which does not show that the pathway is active here.
Only part of this genome's gene assignments is listed here.
Class: Pathway map

Valine/isoleucine biosynthesis, pyruvate => valine / 2-oxobutanoate => isoleucine (module M00019, complete in this genome):
1) Pyruvate <=> (S)-2-Acetolactate. (S)-2-Acetolactate + CO2 <=> 2 Pyruvate (R00226, EC 2.2.1.6). Catalysed by acetolactate synthase I/II/III large subunit: HIMB5_00010240; acetolactate synthase I/III small subunit: HIMB5_00010230.
2) (S)-2-Acetolactate <=> 3-Hydroxy-3-methyl-2-oxobutanoic acid (R05071, EC 1.1.1.86). Catalysed by ketol-acid reductoisomerase: HIMB5_00010220.
3) 3-Hydroxy-3-methyl-2-oxobutanoic acid <=> (R)-2,3-Dihydroxy-3-methylbutanoate. (R)-2,3-Dihydroxy-3-methylbutanoate + NADP+ <=> 3-Hydroxy-3-methyl-2-oxobutanoic acid + NADPH + H+ (R04440, EC 1.1.1.86). Catalysed by ketol-acid reductoisomerase: HIMB5_00010220.
* Alternative to steps 2-3: (S)-2-Acetolactate => (R)-2,3-Dihydroxy-3-methylbutanoate. (R)-2,3-Dihydroxy-3-methylbutanoate + NADP+ <=> (S)-2-Acetolactate + NADPH + H+ (R04439, EC 1.1.1.86). Catalysed by ketol-acid reductoisomerase: HIMB5_00010220.
4) (R)-2,3-Dihydroxy-3-methylbutanoate <=> 3-Methyl-2-oxobutanoic acid. (R)-2,3-Dihydroxy-3-methylbutanoate <=> 3-Methyl-2-oxobutanoic acid + H2O (R04441, EC 4.2.1.9). Catalysed by dihydroxy-acid dehydratase: HIMB5_00006080.
5) 3-Methyl-2-oxobutanoic acid <=> L-Valine. L-Valine + 2-Oxoglutarate <=> 3-Methyl-2-oxobutanoic acid + L-Glutamate (R01214, EC 2.6.1.42). Catalysed by branched-chain amino acid aminotransferase: HIMB5_00001670.
6) New starting compound: 2-Oxobutanoate <=> (S)-2-Aceto-2-hydroxybutanoate. Pyruvate + 2-Oxobutanoate <=> (S)-2-Aceto-2-hydroxybutanoate + CO2 (R08648, EC 2.2.1.6). Catalysed by acetolactate synthase I/II/III large subunit: HIMB5_00010240; acetolactate synthase I/III small subunit: HIMB5_00010230.
7) (S)-2-Aceto-2-hydroxybutanoate <=> (R)-3-Hydroxy-3-methyl-2-oxopentanoate (R05069, EC 1.1.1.86). Catalysed by ketol-acid reductoisomerase: HIMB5_00010220.
8) (R)-3-Hydroxy-3-methyl-2-oxopentanoate <=> (R)-2,3-Dihydroxy-3-methylpentanoate. (R)-2,3-Dihydroxy-3-methylpentanoate + NADP+ <=> (R)-3-Hydroxy-3-methyl-2-oxopentanoate + NADPH + H+ (R05068, EC 1.1.1.86). Catalysed by ketol-acid reductoisomerase: HIMB5_00010220.
9) (R)-2,3-Dihydroxy-3-methylpentanoate <=> (S)-3-Methyl-2-oxopentanoic acid. (R)-2,3-Dihydroxy-3-methylpentanoate <=> (S)-3-Methyl-2-oxopentanoic acid + H2O (R05070, EC 4.2.1.9). Catalysed by dihydroxy-acid dehydratase: HIMB5_00006080.
10) (S)-3-Methyl-2-oxopentanoic acid <=> L-Isoleucine. L-Isoleucine + 2-Oxoglutarate <=> (S)-3-Methyl-2-oxopentanoic acid + L-Glutamate (R02199, EC 2.6.1.42). Catalysed by branched-chain amino acid aminotransferase: HIMB5_00001670.

Tryptophan biosynthesis, chorismate => tryptophan (module M00023, complete in this genome):
1) Chorismate <=> Anthranilate. Chorismate + Ammonia <=> Anthranilate + Pyruvate + H2O (R00985, EC 4.1.3.27). Catalysed by anthranilate synthase component I: HIMB5_00005820; anthranilate synthase component II: HIMB5_00005810. Alternatively: Chorismate + L-Glutamine <=> Anthranilate + Pyruvate + L-Glutamate (R00986, EC 4.1.3.27). Catalysed by anthranilate synthase component I: HIMB5_00005820; anthranilate synthase component II: HIMB5_00005810.
2) Anthranilate <=> N-(5-Phospho-D-ribosyl)anthranilate. N-(5-Phospho-D-ribosyl)anthranilate + Diphosphate <=> Anthranilate + 5-Phospho-alpha-D-ribose 1-diphosphate (R01073, EC 2.4.2.18). Catalysed by anthranilate phosphoribosyltransferase: HIMB5_00005800.
3) N-(5-Phospho-D-ribosyl)anthranilate <=> 1-(2-Carboxyphenylamino)-1-deoxy-D-ribulose 5-phosphate (R03509, EC 5.3.1.24). Catalysed by phosphoribosylanthranilate isomerase: HIMB5_00011710.
4) 1-(2-Carboxyphenylamino)-1-deoxy-D-ribulose 5-phosphate <=> Indoleglycerol phosphate. 1-(2-Carboxyphenylamino)-1-deoxy-D-ribulose 5-phosphate <=> Indoleglycerol phosphate + CO2 + H2O (R03508, EC 4.1.1.48). Catalysed by indole-3-glycerol phosphate synthase: HIMB5_00005790.
5) Indoleglycerol phosphate <=> L-Tryptophan. L-Serine + Indoleglycerol phosphate <=> L-Tryptophan + D-Glyceraldehyde 3-phosphate + H2O (R02722, EC 4.2.1.20). Catalysed by tryptophan synthase alpha chain: HIMB5_00011730; tryptophan synthase beta chain: HIMB5_00011720.

Glyoxylate cycle (module M00012, complete in this genome):
1) Acetyl-CoA + Oxaloacetate <=> Citrate. Citrate + CoA <=> Acetyl-CoA + H2O + Oxaloacetate (R00351, EC 2.3.3.5). Catalysed by 2-methylcitrate synthase: HIMB5_00008140.
2) Citrate <=> cis-Aconitate. Citrate <=> cis-Aconitate + H2O (R01325, EC 4.2.1.3). Catalysed by aconitate hydratase A / 2-methylisocitrate dehydratase: HIMB5_00009640.
3) cis-Aconitate <=> Isocitrate. Isocitrate <=> cis-Aconitate + H2O (R01900, EC 4.2.1.3). Catalysed by aconitate hydratase A / 2-methylisocitrate dehydratase: HIMB5_00009640.
4) Isocitrate <=> Glyoxylate. Isocitrate <=> Succinate + Glyoxylate (R00479, EC 4.1.3.1). Catalysed by isocitrate/methylisocitrate lyase: HIMB5_00004390.
5) Acetyl-CoA + Glyoxylate <=> (S)-Malate. (S)-Malate + CoA <=> Acetyl-CoA + H2O + Glyoxylate (R00472, EC 2.3.3.9). Catalysed by malate synthase: HIMB5_00011510.
6) (S)-Malate <=> Oxaloacetate. (S)-Malate + NAD+ <=> Oxaloacetate + NADH + H+ (R00342, EC 1.1.1.37). Catalysed by malate dehydrogenase: HIMB5_00000160.

Threonine biosynthesis, aspartate => homoserine => threonine (module M00018, complete in this genome):
1) L-Aspartate <=> 4-Phospho-L-aspartate. ATP + L-Aspartate <=> ADP + 4-Phospho-L-aspartate (R00480, EC 2.7.2.4). Catalysed by aspartate kinase: HIMB5_00011450.
2) 4-Phospho-L-aspartate <=> L-Aspartate 4-semialdehyde. L-Aspartate 4-semialdehyde + Orthophosphate + NADP+ <=> 4-Phospho-L-aspartate + NADPH + H+ (R02291, EC 1.2.1.11). Catalysed by aspartate-semialdehyde dehydrogenase: HIMB5_00000100.
3) L-Aspartate 4-semialdehyde <=> L-Homoserine. L-Homoserine + NAD+ <=> L-Aspartate 4-semialdehyde + NADH + H+ (R01773, EC 1.1.1.3). Catalysed by homoserine dehydrogenase: HIMB5_00006830. Alternatively: L-Homoserine + NADP+ <=> L-Aspartate 4-semialdehyde + NADPH + H+ (R01775, EC 1.1.1.3). Catalysed by homoserine dehydrogenase: HIMB5_00006830.
4) L-Homoserine <=> O-Phospho-L-homoserine. ATP + L-Homoserine <=> ADP + O-Phospho-L-homoserine (R01771, EC 2.7.1.39). Catalysed by homoserine kinase type II: HIMB5_00001260.
5) O-Phospho-L-homoserine <=> L-Threonine. O-Phospho-L-homoserine + H2O <=> L-Threonine + Orthophosphate (R01466, EC 4.2.3.1). Catalysed by threonine synthase: HIMB5_00001230.

Lycopene biosynthesis, geranylgeranyl-PP => lycopene (module M00097, complete in this genome):
1) Geranylgeranyl diphosphate <=> Prephytoene diphosphate. 2 Geranylgeranyl diphosphate <=> Diphosphate + Prephytoene diphosphate (R02065, EC 2.5.1.32). Catalysed by 15-cis-phytoene synthase: HIMB5_00001300.
2) Prephytoene diphosphate <=> 15-cis-Phytoene. Prephytoene diphosphate <=> Diphosphate + 15-cis-Phytoene (R04218, EC 2.5.1.32). Catalysed by 15-cis-phytoene synthase: HIMB5_00001300.
3) 15-cis-Phytoene <=> 15,9'-dicis-Phytofluene. Reaction R09653.
4) 15,9'-dicis-Phytofluene <=> 9,15,9'-tricis-zeta-Carotene. Reaction R09654.
5) 9,15,9'-tricis-zeta-Carotene <=> 9,9'-dicis-zeta-Carotene. Reaction R09655.
6) 9,9'-dicis-zeta-Carotene <=> 7,9,9'-tricis-Neurosporene. Reaction R09656.
7) 7,9,9'-tricis-Neurosporene <=> 7,9,7',9'-tetracis-Lycopene. Reaction R09658.
8) 7,9,7',9'-tetracis-Lycopene <=> Lycopene. Reaction R07512.
9) From the product of step 2: 15-cis-Phytoene <=> all-trans-Phytofluene. 15-cis-Phytoene + Acceptor <=> all-trans-Phytofluene + Reduced acceptor (R09692, EC 1.3.99.28, 1.3.99.29, 1.3.99.31). Catalysed by phytoene desaturase: HIMB5_00001310.
10) all-trans-Phytofluene <=> all-trans-zeta-Carotene. all-trans-Phytofluene + Acceptor <=> all-trans-zeta-Carotene + Reduced acceptor (R04787, EC 1.3.99.28, 1.3.99.29, 1.3.99.31). Catalysed by phytoene desaturase: HIMB5_00001310.
11) all-trans-zeta-Carotene <=> all-trans-Neurosporene. all-trans-zeta-Carotene + Reduced acceptor + Oxygen <=> all-trans-Neurosporene + 2 H2O + Acceptor (R04798, EC 1.3.99.26, 1.3.99.28, 1.3.99.31). Catalysed by phytoene desaturase: HIMB5_00001310.
12) all-trans-Neurosporene <=> Lycopene. all-trans-Neurosporene + Reduced acceptor + Oxygen <=> Lycopene + Acceptor + 2 H2O (R04800, EC 1.3.99.26, 1.3.99.31). Catalysed by phytoene desaturase: HIMB5_00001310.

Leucine biosynthesis, 2-oxoisovalerate => 2-oxoisocaproate (module M00432, complete in this genome):
1) 3-Methyl-2-oxobutanoic acid + Acetyl-CoA <=> alpha-Isopropylmalate. alpha-Isopropylmalate + CoA <=> Acetyl-CoA + 3-Methyl-2-oxobutanoic acid + H2O (R01213, EC 2.3.3.13). Catalysed by 2-isopropylmalate synthase: HIMB5_00008050, HIMB5_00010170.
2) alpha-Isopropylmalate <=> (2R,3S)-3-Isopropylmalate. alpha-Isopropylmalate <=> 2-Isopropylmaleate + H2O (R03968, EC 4.2.1.33). Catalysed by 3-isopropylmalate/(R)-2-methylmalate dehydratase large subunit: HIMB5_00000030; 3-isopropylmalate/(R)-2-methylmalate dehydratase small subunit: HIMB5_00000040. Then: (2R,3S)-3-Isopropylmalate <=> 2-Isopropylmaleate + H2O (R04001, EC 4.2.1.33). Catalysed by 3-isopropylmalate/(R)-2-methylmalate dehydratase large subunit: HIMB5_00000030; 3-isopropylmalate/(R)-2-methylmalate dehydratase small subunit: HIMB5_00000040.
3) (2R,3S)-3-Isopropylmalate => 4-Methyl-2-oxopentanoate. (2R,3S)-3-Isopropylmalate + NAD+ <=> (2S)-2-Isopropyl-3-oxosuccinate + NADH + H+ (R04426, EC 1.1.1.85). Catalysed by 3-isopropylmalate dehydrogenase: HIMB5_00000050. Then: 4-Methyl-2-oxopentanoate + CO2 <=> (2S)-2-Isopropyl-3-oxosuccinate (R01652). Non-enzymatic.

dTDP-L-Rha biosynthesis, Glc-1P => dTDP-L-Rha (module M00793, complete in this genome):
1) D-Glucose 1-phosphate <=> dTDP-glucose. dTTP + D-Glucose 1-phosphate <=> Diphosphate + dTDP-glucose (R02328, EC 2.7.7.24). Catalysed by glucose-1-phosphate thymidylyltransferase: HIMB5_00004120.
2) dTDP-glucose <=> dTDP-4-oxo-6-deoxy-D-glucose. dTDP-glucose <=> dTDP-4-oxo-6-deoxy-D-glucose + H2O (R06513, EC 4.2.1.46). Catalysed by dTDP-glucose 4,6-dehydratase: HIMB5_00004130.
3) dTDP-4-oxo-6-deoxy-D-glucose <=> dTDP-4-dehydro-beta-L-rhamnose (R06514, EC 5.1.3.13). Catalysed by dTDP-4-dehydrorhamnose 3,5-epimerase: HIMB5_00006720.
4) dTDP-4-dehydro-beta-L-rhamnose <=> dTDP-L-rhamnose. dTDP-L-rhamnose + NADP+ <=> dTDP-4-dehydro-beta-L-rhamnose + NADPH + H+ (R02777, EC 1.1.1.133). Catalysed by dTDP-4-dehydrorhamnose reductase: HIMB5_00012660.

Cysteine biosynthesis, serine => cysteine (module M00021, complete in this genome):
1) L-Serine <=> O-Acetyl-L-serine. L-Serine + Acetyl-CoA <=> O-Acetyl-L-serine + CoA (R00586, EC 2.3.1.30). Catalysed by serine O-acetyltransferase: HIMB5_00003820.
2) O-Acetyl-L-serine + Hydrogen sulfide <=> L-Cysteine. O-Acetyl-L-serine + Hydrogen sulfide <=> L-Cysteine + Acetate (R00897, EC 2.5.1.47). Catalysed by cysteine synthase: HIMB5_00003810.

Histidine biosynthesis, PRPP => histidine (module M00026, partly present):
1) 5-Phospho-alpha-D-ribose 1-diphosphate <=> 1-(5-Phospho-D-ribosyl)-ATP. 1-(5-Phospho-D-ribosyl)-ATP + Diphosphate <=> ATP + 5-Phospho-alpha-D-ribose 1-diphosphate (R01071, EC 2.4.2.17). Catalysed by ATP phosphoribosyltransferase: HIMB5_00012230; ATP phosphoribosyltransferase regulatory subunit: HIMB5_00012240.
2) 1-(5-Phospho-D-ribosyl)-ATP <=> Phosphoribosyl-AMP. 1-(5-Phospho-D-ribosyl)-ATP + H2O <=> Phosphoribosyl-AMP + Diphosphate (R04035, EC 3.6.1.31). Catalysed by phosphoribosyl-ATP pyrophosphohydrolase: HIMB5_00013880.
3) Phosphoribosyl-AMP <=> 5-(5-Phospho-D-ribosylaminoformimino)-1-(5-phosphoribosyl)-imidazole-4-carboxamide. Phosphoribosyl-AMP + H2O <=> 5-(5-Phospho-D-ribosylaminoformimino)-1-(5-phosphoribosyl)-imidazole-4-carboxamide (R04037, EC 3.5.4.19). Catalysed by phosphoribosyl-AMP cyclohydrolase: HIMB5_00008870.
4) 5-(5-Phospho-D-ribosylaminoformimino)-1-(5-phosphoribosyl)-imidazole-4-carboxamide <=> N-(5'-Phospho-D-1'-ribulosylformimino)-5-amino-1-(5''-phospho-D-ribosyl)-4-imidazolecarboxamide (R04640, EC 5.3.1.16). Catalysed by phosphoribosylformimino-5-aminoimidazole carboxamide ribotide isomerase: HIMB5_00013860.
5) N-(5'-Phospho-D-1'-ribulosylformimino)-5-amino-1-(5''-phospho-D-ribosyl)-4-imidazolecarboxamide <=> D-erythro-1-(Imidazol-4-yl)glycerol 3-phosphate. N-(5'-Phospho-D-1'-ribulosylformimino)-5-amino-1-(5''-phospho-D-ribosyl)-4-imidazolecarboxamide + L-Glutamine <=> D-erythro-1-(Imidazol-4-yl)glycerol 3-phosphate + 1-(5'-Phosphoribosyl)-5-amino-4-imidazolecarboxamide + L-Glutamate (R04558, EC 4.3.2.10). Catalysed by imidazole glycerol-phosphate synthase subunit HisF: HIMB5_00013870; imidazole glycerol-phosphate synthase subunit HisH: HIMB5_00013850.
6) D-erythro-1-(Imidazol-4-yl)glycerol 3-phosphate <=> 3-(Imidazol-4-yl)-2-oxopropyl phosphate. D-erythro-1-(Imidazol-4-yl)glycerol 3-phosphate <=> 3-(Imidazol-4-yl)-2-oxopropyl phosphate + H2O (R03457, EC 4.2.1.19). Catalysed by imidazoleglycerol-phosphate dehydratase: HIMB5_00013840.
7) 3-(Imidazol-4-yl)-2-oxopropyl phosphate <=> L-Histidinol phosphate. L-Histidinol phosphate + 2-Oxoglutarate <=> 3-(Imidazol-4-yl)-2-oxopropyl phosphate + L-Glutamate (R03243, EC 2.6.1.9). Catalysed by histidinol-phosphate aminotransferase: HIMB5_00000410.
8) L-Histidinol phosphate <=> L-Histidinol. Reaction R03013.
9) L-Histidinol <=> L-Histidinal. L-Histidinol + NAD+ <=> L-Histidinal + NADH + H+ (R03012, EC 1.1.1.23). Catalysed by histidinol dehydrogenase: HIMB5_00012300.
10) L-Histidinal <=> L-Histidine. L-Histidinal + H2O + NAD+ <=> L-Histidine + NADH + H+ (R01163, EC 1.1.1.23). Catalysed by histidinol dehydrogenase: HIMB5_00012300.

Heme biosynthesis, plants and bacteria, glutamate => heme (module M00121, partly present):
1) L-Glutamate <=> L-Glutamyl-tRNA(Glu). tRNA(Glu) + L-Glutamate + ATP <=> L-Glutamyl-tRNA(Glu) + Diphosphate + AMP (R05578, EC 6.1.1.17). Catalysed by glutamyl-tRNA synthetase: HIMB5_00005770.
2) L-Glutamyl-tRNA(Glu) <=> (S)-4-Amino-5-oxopentanoate. Reaction R04109.
3) (S)-4-Amino-5-oxopentanoate <=> 5-Aminolevulinate. 5-Aminolevulinate <=> (S)-4-Amino-5-oxopentanoate (R02272, EC 5.4.3.8). Catalysed by glutamate-1-semialdehyde 2,1-aminomutase: HIMB5_00011270.
4) 5-Aminolevulinate <=> Porphobilinogen. 2 5-Aminolevulinate <=> Porphobilinogen + 2 H2O (R00036, EC 4.2.1.24). Catalysed by porphobilinogen synthase: HIMB5_00007090.
5) Porphobilinogen <=> Hydroxymethylbilane. 4 Porphobilinogen + H2O <=> Hydroxymethylbilane + 4 Ammonia (R00084, EC 2.5.1.61). Catalysed by hydroxymethylbilane synthase: HIMB5_00014080.
6) Hydroxymethylbilane <=> Uroporphyrinogen III. Hydroxymethylbilane <=> Uroporphyrinogen III + H2O (R03165, EC 4.2.1.75). Catalysed by uroporphyrinogen-III synthase: HIMB5_00014090.
7) Uroporphyrinogen III <=> Coproporphyrinogen III. Uroporphyrinogen III <=> Coproporphyrinogen III + 4 CO2 (R03197, EC 4.1.1.37). Catalysed by uroporphyrinogen decarboxylase: HIMB5_00013720.
8) Coproporphyrinogen III <=> Protoporphyrinogen IX. Coproporphyrinogen III + Oxygen <=> Protoporphyrinogen IX + 2 CO2 + 2 H2O (R03220, EC 1.3.3.3). Catalysed by coproporphyrinogen III oxidase: HIMB5_00001500.
9) Protoporphyrinogen IX => Protoporphyrin. Protoporphyrinogen IX + 3 Acceptor <=> Protoporphyrin + 3 Reduced acceptor (R12605, EC 1.3.99.-). Catalysed by protoporphyrinogen IX oxidase: HIMB5_00013700.
10) Protoporphyrin <=> Heme. Protoporphyrin + Fe2+ <=> Heme + 2 H+ (R00310, EC 4.98.1.1). Catalysed by protoporphyrin/coproporphyrin ferrochelatase: HIMB5_00013710.

C5 isoprenoid biosynthesis, non-mevalonate pathway (module M00096, partly present):
1) D-Glyceraldehyde 3-phosphate + Pyruvate <=> 1-Deoxy-D-xylulose 5-phosphate. Pyruvate + D-Glyceraldehyde 3-phosphate <=> 1-Deoxy-D-xylulose 5-phosphate + CO2 (R05636, EC 2.2.1.7). Catalysed by 1-deoxy-D-xylulose-5-phosphate synthase: HIMB5_00010430.
2) 1-Deoxy-D-xylulose 5-phosphate <=> 2-C-Methyl-D-erythritol 4-phosphate. 2-C-Methyl-D-erythritol 4-phosphate + NADP+ <=> 1-Deoxy-D-xylulose 5-phosphate + NADPH + H+ (R05688, EC 1.1.1.267). Catalysed by 1-deoxy-D-xylulose-5-phosphate reductoisomerase: HIMB5_00005690.
3) 2-C-Methyl-D-erythritol 4-phosphate <=> 4-(Cytidine 5'-diphospho)-2-C-methyl-D-erythritol. 2-C-Methyl-D-erythritol 4-phosphate + CTP <=> 4-(Cytidine 5'-diphospho)-2-C-methyl-D-erythritol + Diphosphate (R05633, EC 2.7.7.60). Catalysed by 2-C-methyl-D-erythritol 4-phosphate cytidylyltransferase / 2-C-methyl-D-erythritol 2,4-cyclodiphosphate synthase: HIMB5_00005940.
4) 4-(Cytidine 5'-diphospho)-2-C-methyl-D-erythritol <=> 2-Phospho-4-(cytidine 5'-diphospho)-2-C-methyl-D-erythritol. 4-(Cytidine 5'-diphospho)-2-C-methyl-D-erythritol + ATP <=> 2-Phospho-4-(cytidine 5'-diphospho)-2-C-methyl-D-erythritol + ADP (R05634, EC 2.7.1.148). Catalysed by 4-diphosphocytidyl-2-C-methyl-D-erythritol kinase: HIMB5_00001460.
5) 2-Phospho-4-(cytidine 5'-diphospho)-2-C-methyl-D-erythritol <=> 2-C-Methyl-D-erythritol 2,4-cyclodiphosphate. 2-Phospho-4-(cytidine 5'-diphospho)-2-C-methyl-D-erythritol <=> 2-C-Methyl-D-erythritol 2,4-cyclodiphosphate + CMP (R05637, EC 4.6.1.12). Catalysed by 2-C-methyl-D-erythritol 4-phosphate cytidylyltransferase / 2-C-methyl-D-erythritol 2,4-cyclodiphosphate synthase: HIMB5_00005940.
6) 2-C-Methyl-D-erythritol 2,4-cyclodiphosphate <=> 1-Hydroxy-2-methyl-2-butenyl 4-diphosphate. 2-C-Methyl-D-erythritol 2,4-cyclodiphosphate + 2 Reduced ferredoxin <=> 1-Hydroxy-2-methyl-2-butenyl 4-diphosphate + H2O + 2 Oxidized ferredoxin (R08689, EC 1.17.7.1). Catalysed by (E)-4-hydroxy-3-methylbut-2-enyl-diphosphate synthase: HIMB5_00011440. Alternatively: 1-Hydroxy-2-methyl-2-butenyl 4-diphosphate + H2O + Oxidized flavodoxin <=> 2-C-Methyl-D-erythritol 2,4-cyclodiphosphate + Reduced flavodoxin (R10859, EC 1.17.7.3). Catalysed by (E)-4-hydroxy-3-methylbut-2-enyl-diphosphate synthase: HIMB5_00011440.
7) 1-Hydroxy-2-methyl-2-butenyl 4-diphosphate <=> Isopentenyl diphosphate. 1-Hydroxy-2-methyl-2-butenyl 4-diphosphate + 2 Reduced ferredoxin + 2 H+ <=> Isopentenyl diphosphate + 2 Oxidized ferredoxin + H2O (R05884, EC 1.17.7.4). Catalysed by 4-hydroxy-3-methylbut-2-en-1-yl diphosphate reductase: HIMB5_00001270.
8) Isopentenyl diphosphate <=> Dimethylallyl diphosphate. Reaction R01123.

Lysine biosynthesis, DAP aminotransferase pathway, aspartate => lysine (module M00527, partly present):
1) L-Aspartate <=> 4-Phospho-L-aspartate. Reaction R00480 (HIMB5_00011450), as in step 1 of module M00018.
2) 4-Phospho-L-aspartate <=> L-Aspartate 4-semialdehyde. Reaction R02291 (HIMB5_00000100), as in step 2 of module M00018.
3) L-Aspartate 4-semialdehyde <=> (2S,4S)-4-Hydroxy-2,3,4,5-tetrahydrodipicolinate. L-Aspartate 4-semialdehyde + Pyruvate <=> (2S,4S)-4-Hydroxy-2,3,4,5-tetrahydrodipicolinate + H2O (R10147, EC 4.3.3.7). Catalysed by 4-hydroxy-tetrahydrodipicolinate synthase: HIMB5_00000810, HIMB5_00007190.
4) (2S,4S)-4-Hydroxy-2,3,4,5-tetrahydrodipicolinate <=> 2,3,4,5-Tetrahydrodipicolinate. 2,3,4,5-Tetrahydrodipicolinate + NAD+ + H2O <=> (2S,4S)-4-Hydroxy-2,3,4,5-tetrahydrodipicolinate + NADH + H+ (R04198, EC 1.17.1.8). Catalysed by 4-hydroxy-tetrahydrodipicolinate reductase: HIMB5_00013510. Alternatively: 2,3,4,5-Tetrahydrodipicolinate + NADP+ + H2O <=> (2S,4S)-4-Hydroxy-2,3,4,5-tetrahydrodipicolinate + NADPH + H+ (R04199, EC 1.17.1.8). Catalysed by 4-hydroxy-tetrahydrodipicolinate reductase: HIMB5_00013510.
5) 2,3,4,5-Tetrahydrodipicolinate <=> LL-2,6-Diaminoheptanedioate. Reaction R07613.
6) LL-2,6-Diaminoheptanedioate <=> meso-2,6-Diaminoheptanedioate (R02735, EC 5.1.1.7). Catalysed by diaminopimelate epimerase: HIMB5_00014650.
7) meso-2,6-Diaminoheptanedioate <=> L-Lysine. meso-2,6-Diaminoheptanedioate <=> L-Lysine + CO2 (R00451, EC 4.1.1.20). Catalysed by diaminopimelate decarboxylase: HIMB5_00013040.

Shikimate pathway, phosphoenolpyruvate + erythrose-4P => chorismate (module M00022, partly present):
1) Phosphoenolpyruvate + D-Erythrose 4-phosphate <=> 2-Dehydro-3-deoxy-D-arabino-heptonate 7-phosphate. Phosphoenolpyruvate + D-Erythrose 4-phosphate + H2O <=> 2-Dehydro-3-deoxy-D-arabino-heptonate 7-phosphate + Orthophosphate (R01826, EC 2.5.1.54). Catalysed by 3-deoxy-7-phosphoheptulonate synthase: HIMB5_00008080; 3-deoxy-7-phosphoheptulonate synthase: HIMB5_00011150.
2) 2-Dehydro-3-deoxy-D-arabino-heptonate 7-phosphate <=> 3-Dehydroquinate. 2-Dehydro-3-deoxy-D-arabino-heptonate 7-phosphate <=> 3-Dehydroquinate + Orthophosphate (R03083, EC 4.2.3.4). Catalysed by 3-dehydroquinate synthase: HIMB5_00012540.
3) 3-Dehydroquinate <=> 3-Dehydroshikimate. 3-Dehydroquinate <=> 3-Dehydroshikimate + H2O (R03084, EC 4.2.1.10). Catalysed by 3-dehydroquinate dehydratase II: HIMB5_00003110.
4) 3-Dehydroshikimate <=> Shikimate. Reaction R02413.
5) Shikimate <=> Shikimate 3-phosphate. ATP + Shikimate <=> ADP + Shikimate 3-phosphate (R02412, EC 2.7.1.71). Catalysed by shikimate kinase: HIMB5_00012530.
6) Shikimate 3-phosphate <=> 5-O-(1-Carboxyvinyl)-3-phosphoshikimate. Phosphoenolpyruvate + Shikimate 3-phosphate <=> Orthophosphate + 5-O-(1-Carboxyvinyl)-3-phosphoshikimate (R03460, EC 2.5.1.19). Catalysed by 3-phosphoshikimate 1-carboxyvinyltransferase: HIMB5_00011660.
7) 5-O-(1-Carboxyvinyl)-3-phosphoshikimate <=> Chorismate. 5-O-(1-Carboxyvinyl)-3-phosphoshikimate <=> Chorismate + Orthophosphate (R01714, EC 4.2.3.5). Catalysed by chorismate synthase: HIMB5_00010420.

Ubiquinone biosynthesis, prokaryotes, chorismate (+ polyprenyl-PP) => ubiquinol (module M00117, partly present):
1) Chorismate <=> 4-Hydroxybenzoate. Reaction R01302.
2) 4-Hydroxybenzoate + all-trans-Polyprenyl diphosphate <=> 4-Hydroxy-3-polyprenylbenzoate. all-trans-Polyprenyl diphosphate + 4-Hydroxybenzoate <=> 4-Hydroxy-3-polyprenylbenzoate + Diphosphate (R05000, EC 2.5.1.39). Catalysed by 4-hydroxybenzoate polyprenyltransferase: HIMB5_00001080.
3) 4-Hydroxy-3-polyprenylbenzoate <=> 2-Polyprenylphenol. Reaction R04985.
4) 2-Polyprenylphenol <=> 2-Polyprenyl-6-hydroxyphenol. Reaction R08768.
5) 2-Polyprenyl-6-hydroxyphenol <=> 2-Polyprenyl-6-methoxyphenol. 2-Polyprenyl-6-hydroxyphenol + S-Adenosyl-L-methionine <=> 2-Polyprenyl-6-methoxyphenol + S-Adenosyl-L-homocysteine (R08769, EC 2.1.1.222). Catalysed by 2-polyprenyl-6-hydroxyphenyl methylase / 3-demethylubiquinone-9 3-methyltransferase: HIMB5_00011460.
6) 2-Polyprenyl-6-methoxyphenol <=> 2-Methoxy-6-all-trans-polyprenyl-1,4-benzoquinol. 2-Polyprenyl-6-methoxyphenol + Oxygen <=> 2-Methoxy-6-all-trans-polyprenyl-1,4-benzoquinol + H2O (R12658, EC 1.14.13.-). Catalysed by 2-octaprenyl-6-methoxyphenol hydroxylase: HIMB5_00013930.
7) 2-Methoxy-6-all-trans-polyprenyl-1,4-benzoquinol <=> 5-Methoxy-2-methyl-3-(all-trans-polyprenyl)benzene-1,4-diol. S-Adenosyl-L-methionine + 2-Methoxy-6-all-trans-polyprenyl-1,4-benzoquinol <=> S-Adenosyl-L-homocysteine + 5-Methoxy-2-methyl-3-(all-trans-polyprenyl)benzene-1,4-diol (R09737, EC 2.1.1.201). Catalysed by demethylmenaquinone methyltransferase / 2-methoxy-6-polyprenyl-1,4-benzoquinol methylase: HIMB5_00013100.
8) 5-Methoxy-2-methyl-3-(all-trans-polyprenyl)benzene-1,4-diol <=> 3-Demethylubiquinol. 5-Methoxy-2-methyl-3-(all-trans-polyprenyl)benzene-1,4-diol + Reduced acceptor + Oxygen <=> 3-Demethylubiquinol + Acceptor + H2O (R12067, EC 1.14.99.60). Catalysed by 3-demethoxyubiquinol 3-hydroxylase: HIMB5_00012970.
9) 3-Demethylubiquinol <=> Ubiquinol. S-Adenosyl-L-methionine + 3-Demethylubiquinol <=> S-Adenosyl-L-homocysteine + Ubiquinol (R12657, EC 2.1.1.64). Catalysed by 2-polyprenyl-6-hydroxyphenyl methylase / 3-demethylubiquinone-9 3-methyltransferase: HIMB5_00011460.

Ornithine-ammonia cycle (module M00978, partly present):
1) Ammonia <=> L-Glutamine. ATP + L-Glutamate + Ammonia <=> ADP + Orthophosphate + L-Glutamine (R00253, EC 6.3.1.2). Catalysed by glutamine synthetase: HIMB5_00003300, HIMB5_00009450, HIMB5_00009560.
2) L-Glutamine <=> Carbamoyl phosphate. 2 ATP + L-Glutamine + HCO3- + H2O <=> 2 ADP + Orthophosphate + L-Glutamate + Carbamoyl phosphate (R00575, EC 6.3.5.5). Catalysed by carbamoyl-phosphate synthase large subunit: HIMB5_00001770; carbamoyl-phosphate synthase small subunit: HIMB5_00001780.
3) Carbamoyl phosphate <=> L-Citrulline. Carbamoyl phosphate + L-Ornithine <=> Orthophosphate + L-Citrulline (R01398, EC 2.1.3.3). Catalysed by ornithine carbamoyltransferase: HIMB5_00011580.
4) L-Citrulline <=> N-(L-Arginino)succinate. ATP + L-Citrulline + L-Aspartate <=> AMP + Diphosphate + N-(L-Arginino)succinate (R01954, EC 6.3.4.5). Catalysed by argininosuccinate synthase: HIMB5_00014280.
5) N-(L-Arginino)succinate <=> L-Arginine. N-(L-Arginino)succinate <=> Fumarate + L-Arginine (R01086, EC 4.3.2.1). Catalysed by argininosuccinate lyase: HIMB5_00013020.
6) L-Arginine <=> CO2 + Ammonia. Reaction R13308.

Phenylalanine biosynthesis, chorismate => phenylpyruvate => phenylalanine (module M00024, partly present):
1) Chorismate <=> Prephenate (R01715, EC 5.4.99.5). Catalysed by chorismate mutase: HIMB5_00006900.
2) Prephenate <=> Phenylpyruvate. Prephenate <=> Phenylpyruvate + H2O + CO2 (R01373, EC 4.2.1.51, 4.2.1.91). Catalysed by cyclohexadienyl dehydratase: HIMB5_00007260; prephenate dehydratase: HIMB5_00011550.
3) Phenylpyruvate <=> L-Phenylalanine. L-Phenylalanine + 2-Oxoglutarate <=> Phenylpyruvate + L-Glutamate (R00694, EC 2.6.1.1, 2.6.1.9). Catalysed by aspartate aminotransferase: HIMB5_00001730, HIMB5_00014430; histidinol-phosphate aminotransferase: HIMB5_00000410.

Pantothenate biosynthesis, valine/L-aspartate => pantothenate (module M00119, partly present):
1) L-Valine <=> 3-Methyl-2-oxobutanoic acid. Reaction R01214 (HIMB5_00001670), as in step 5 of module M00019.
2) 3-Methyl-2-oxobutanoic acid <=> 2-Dehydropantoate. 5,10-Methylenetetrahydrofolate + 3-Methyl-2-oxobutanoic acid + H2O <=> Tetrahydrofolate + 2-Dehydropantoate (R01226, EC 2.1.2.11). Catalysed by 3-methyl-2-oxobutanoate hydroxymethyltransferase: HIMB5_00002450.
3) 2-Dehydropantoate <=> (R)-Pantoate. Reaction R02472.
4) New starting compound: L-Aspartate <=> beta-Alanine. Reaction R00489.
5) (R)-Pantoate + beta-Alanine <=> Pantothenate. ATP + (R)-Pantoate + beta-Alanine <=> AMP + Diphosphate + Pantothenate (R02473, EC 6.3.2.1). Catalysed by pantoate--beta-alanine ligase: HIMB5_00007430.

C10-C20 isoprenoid biosynthesis, bacteria (module M00364, partly present):
1) Dimethylallyl diphosphate + Isopentenyl diphosphate <=> Geranyl diphosphate. Dimethylallyl diphosphate + Isopentenyl diphosphate <=> Diphosphate + Geranyl diphosphate (R01658, EC 2.5.1.1). Catalysed by farnesyl diphosphate synthase: HIMB5_00010440.
2) Geranyl diphosphate + Isopentenyl diphosphate <=> trans,trans-Farnesyl diphosphate. Geranyl diphosphate + Isopentenyl diphosphate <=> Diphosphate + trans,trans-Farnesyl diphosphate (R02003, EC 2.5.1.10). Catalysed by farnesyl diphosphate synthase: HIMB5_00010440.
3) trans,trans-Farnesyl diphosphate + Isopentenyl diphosphate <=> Geranylgeranyl diphosphate. Reaction R02061.

Zeaxanthin biosynthesis, lycopene => beta-carotene => zeaxanthin (module M01045, partly present):
1) Lycopene <=> gamma-Carotene (R05341, EC 5.5.1.19). Catalysed by lycopene beta-cyclase: HIMB5_00001290.
2) gamma-Carotene <=> beta-Carotene (R03824, EC 5.5.1.19). Catalysed by lycopene beta-cyclase: HIMB5_00001290.
3) beta-Carotene <=> beta-Cryptoxanthin. Reaction R07558.
4) beta-Cryptoxanthin <=> Zeaxanthin. Reaction R07559.

Further reactions:
* Acetyl-CoA <=> Acetoacetyl-CoA. 2 Acetyl-CoA <=> CoA + Acetoacetyl-CoA (R00238, EC 2.3.1.9). Catalysed by acetyl-CoA C-acetyltransferase: HIMB5_00012860.
* 2-Phosphoglycolate <=> Glycolate. 2-Phosphoglycolate + H2O <=> Glycolate + Orthophosphate (R01334, EC 3.1.3.18). Catalysed by phosphoglycolate phosphatase: HIMB5_00008110.
* Glycolate + Oxygen <=> Glyoxylate + Hydrogen peroxide (R00475, EC 1.1.3.15). Catalysed by glycolate dehydrogenase FAD-linked subunit: HIMB5_00014440; glycolate dehydrogenase FAD-binding subunit: HIMB5_00014450; glycolate dehydrogenase iron-sulfur subunit: HIMB5_00014460.
* Glycine <=> L-Serine. 5,10-Methylenetetrahydrofolate + Glycine + H2O <=> Tetrahydrofolate + L-Serine (R00945, EC 2.1.2.1). Catalysed by glycine hydroxymethyltransferase: HIMB5_00007060.
* D-Glycerate <=> 3-Phospho-D-glycerate. ATP + D-Glycerate <=> ADP + 3-Phospho-D-glycerate (R01514, EC 2.7.1.31). Catalysed by D-glycerate 3-kinase: HIMB5_00002310.
